# Degradation of aromatic compounds - Burkholderia sp. HB1
KEGG pathway buq01220
Organism: Burkholderia sp. HB1 (Prokaryotes > Bacteria > Betaproteobacteria > Burkholderia)
Genes are placed on KEGG's reference pathway by orthology. The organism may not use every step.
Class: Pathway map

[Catechol meta-cleavage, catechol => acetyl-CoA / 4-methylcatechol => propanoyl-CoA (module M00569, complete in this genome)]
Step 1: Catechol => 2-Hydroxymuconate semialdehyde. Catechol + Oxygen <=> 2-Hydroxymuconate semialdehyde (R00816, EC 1.13.11.2). Catalysed by catechol 2,3-dioxygenase: AC233_11205.
Step 2: 2-Hydroxymuconate semialdehyde => 2-Hydroxymuconate. 2-Hydroxymuconate semialdehyde + NAD+ + H2O <=> 2-Hydroxymuconate + NADH + H+ (R02762, EC 1.2.1.85). Catalysed by aminomuconate-semialdehyde/2-hydroxymuconate-6-semialdehyde dehydrogenase: AC233_11200.
Step 3: 2-Hydroxymuconate <=> gamma-Oxalocrotonate (R03966, EC 5.3.2.6). Catalysed by 4-oxalocrotonate tautomerase: AC233_11175, AC233_26740, AC233_28290, AC233_30425.
Step 4: gamma-Oxalocrotonate => 2-Hydroxy-2,4-pentadienoate. gamma-Oxalocrotonate <=> 2-Hydroxy-2,4-pentadienoate + CO2 (R02602, EC 4.1.1.77). Catalysed by 2-oxo-3-hexenedioate decarboxylase: AC233_11180.
  Alternative to steps 2-4: 2-Hydroxymuconate semialdehyde => 2-Hydroxy-2,4-pentadienoate. 2-Hydroxy-2,4-pentadienoate + Formate <=> 2-Hydroxymuconate semialdehyde + H2O (R02604, EC 3.7.1.9). Catalysed by 2-hydroxymuconate-semialdehyde hydrolase: AC233_11165.
Step 5: 2-Hydroxy-2,4-pentadienoate => 4-Hydroxy-2-oxopentanoate. 2-Hydroxy-2,4-pentadienoate + H2O <=> 4-Hydroxy-2-oxopentanoate (R02601, EC 4.2.1.80). Catalysed by 2-keto-4-pentenoate hydratase: AC233_10935; 2-oxopent-4-enoate/cis-2-oxohex-4-enoate hydratase: AC233_11195.
Step 6: 4-Hydroxy-2-oxopentanoate => Pyruvate + Acetaldehyde. Acetaldehyde + Pyruvate <=> 4-Hydroxy-2-oxopentanoate (R00750, EC 4.1.3.39). Catalysed by 4-hydroxy-2-oxovalerate/4-hydroxy-2-oxohexanoate aldolase: AC233_11185.
Step 7: Acetaldehyde => Acetyl-CoA. Acetaldehyde + CoA + NAD+ <=> Acetyl-CoA + NADH + H+ (R00228, EC 1.2.1.10). Catalysed by acetaldehyde/propanal dehydrogenase: AC233_11190.
Step 8: New starting compound: 4-Methylcatechol => 2-Hydroxy-5-methyl-cis,cis-muconic semialdehyde. 4-Methylcatechol + Oxygen <=> 2-Hydroxy-5-methyl-cis,cis-muconic semialdehyde (R05295, EC 1.13.11.2). Catalysed by catechol 2,3-dioxygenase: AC233_11205.
Step 9: 2-Hydroxy-5-methyl-cis,cis-muconic semialdehyde => 2-Hydroxy-5-methyl-cis,cis-muconate. 2-Hydroxy-5-methyl-cis,cis-muconic semialdehyde + NAD+ + H2O <=> 2-Hydroxy-5-methyl-cis,cis-muconate + NADH + H+ (R05353, EC 1.2.1.85). Catalysed by aminomuconate-semialdehyde/2-hydroxymuconate-6-semialdehyde dehydrogenase: AC233_11200.
Step 10: 2-Hydroxy-5-methyl-cis,cis-muconate <=> 2-Oxo-5-methyl-cis-muconate (R05389, EC 5.3.2.6). Catalysed by 4-oxalocrotonate tautomerase: AC233_11175, AC233_26740, AC233_28290, AC233_30425.
Step 11: 2-Oxo-5-methyl-cis-muconate => 2-Hydroxy-cis-hex-2,4-dienoate. 2-Oxo-5-methyl-cis-muconate <=> 2-Hydroxy-cis-hex-2,4-dienoate + CO2 (R05374, EC 4.1.1.77). Catalysed by 2-oxo-3-hexenedioate decarboxylase: AC233_11180.
  Alternative to steps 9-11: 2-Hydroxy-5-methyl-cis,cis-muconic semialdehyde => 2-Hydroxy-cis-hex-2,4-dienoate. 2-Hydroxy-5-methyl-cis,cis-muconic semialdehyde + H2O <=> Formate + 2-Hydroxy-cis-hex-2,4-dienoate (R05865, EC 3.7.1.9). Catalysed by 2-hydroxymuconate-semialdehyde hydrolase: AC233_11165.
Step 12: 2-Hydroxy-cis-hex-2,4-dienoate => 4-Hydroxy-2-oxohexanoic acid. 2-Hydroxy-cis-hex-2,4-dienoate + H2O <=> 4-Hydroxy-2-oxohexanoic acid (R05864, EC 4.2.1.132). Catalysed by 2-oxopent-4-enoate/cis-2-oxohex-4-enoate hydratase: AC233_11195.
Step 13: 4-Hydroxy-2-oxohexanoic acid => Pyruvate + Propanal. Propanal + Pyruvate <=> 4-Hydroxy-2-oxohexanoic acid (R05298, EC 4.1.3.43). Catalysed by 4-hydroxy-2-oxovalerate/4-hydroxy-2-oxohexanoate aldolase: AC233_11185.
Step 14: Propanal => Propanoyl-CoA. Propanal + NAD+ + CoA <=> Propanoyl-CoA + NADH + H+ (R09097, EC 1.2.1.87). Catalysed by acetaldehyde/propanal dehydrogenase: AC233_11190.

[Homoprotocatechuate degradation, homoprotocatechuate => 2-oxohept-3-enedioate (module M00533, complete in this genome)]
Step 1: 3,4-Dihydroxyphenylacetate => 2-Hydroxy-5-carboxymethylmuconate semialdehyde. 3,4-Dihydroxyphenylacetate + Oxygen <=> 2-Hydroxy-5-carboxymethylmuconate semialdehyde (R03303, EC 1.13.11.15). Catalysed by 3,4-dihydroxyphenylacetate 2,3-dioxygenase: AC233_23405.
Step 2: 2-Hydroxy-5-carboxymethylmuconate semialdehyde => 5-Carboxymethyl-2-hydroxymuconate. 2-Hydroxy-5-carboxymethylmuconate semialdehyde + NAD+ + H2O <=> 5-Carboxymethyl-2-hydroxymuconate + NADH + H+ (R04418, EC 1.2.1.60). Catalysed by 5-carboxymethyl-2-hydroxymuconic-semialdehyde dehydrogenase: AC233_23400.
Step 3: 5-Carboxymethyl-2-hydroxymuconate <=> 5-Carboxy-2-oxohept-3-enedioate (R04379, EC 5.3.3.10). Catalysed by 5-carboxymethyl-2-hydroxymuconate isomerase: AC233_23410.
Step 4: 5-Carboxy-2-oxohept-3-enedioate => 2-Hydroxyhepta-2,4-dienedioate. 5-Carboxy-2-oxohept-3-enedioate <=> 2-Hydroxyhepta-2,4-dienedioate + CO2 (R04380, EC 4.1.1.68). Catalysed by 5-oxopent-3-ene-1,2,5-tricarboxylate decarboxylase / 2-hydroxyhepta-2,4-diene-1,7-dioate isomerase: AC233_23390, AC233_23395.
Step 5: 2-Hydroxyhepta-2,4-dienedioate => 2-Oxohept-3-enedioate. 2-Oxohept-3-enedioate <=> 2-Hydroxyhepta-2,4-dienedioate (R04134, EC 5.3.3.-). Catalysed by 5-oxopent-3-ene-1,2,5-tricarboxylate decarboxylase / 2-hydroxyhepta-2,4-diene-1,7-dioate isomerase: AC233_23390, AC233_23395.

[Catechol ortho-cleavage, catechol => 3-oxoadipate (module M00568, complete in this genome)]
Step 1: Catechol => cis,cis-Muconate. Catechol + Oxygen <=> cis,cis-Muconate (R00817, EC 1.13.11.1). Catalysed by catechol 1,2-dioxygenase: AC233_26805.
Step 2: cis,cis-Muconate <=> (S)-5-Oxo-2,5-dihydrofuran-2-acetate (R06989, EC 5.5.1.1). Catalysed by muconate cycloisomerase: AC233_26795.
Step 3: (S)-5-Oxo-2,5-dihydrofuran-2-acetate <=> 2-Oxo-2,3-dihydrofuran-5-acetate (R06990, EC 5.3.3.4). Catalysed by muconolactone D-isomerase: AC233_26800.
Step 4: 2-Oxo-2,3-dihydrofuran-5-acetate => 3-Oxoadipate. 2-Oxo-2,3-dihydrofuran-5-acetate + H2O <=> 3-Oxoadipate (R02991, EC 3.1.1.24). Catalysed by 3-oxoadipate enol-lactonase: AC233_01245, AC233_28010, AC233_29535.

[Benzoate degradation, benzoate => catechol / methylbenzoate => methylcatechol (module M00551, partly present)]
Step 1: Benzoate => (1R,6S)-1,6-Dihydroxycyclohexa-2,4-diene-1-carboxylate. Benzoate + NADH + H+ + Oxygen <=> (1R,6S)-1,6-Dihydroxycyclohexa-2,4-diene-1-carboxylate + NAD+ (R05621, EC 1.14.12.10). Catalysed by benzoate/toluate 1,2-dioxygenase subunit alpha: AC233_11090; benzoate/toluate 1,2-dioxygenase subunit beta: AC233_11085.
Step 2: (1R,6S)-1,6-Dihydroxycyclohexa-2,4-diene-1-carboxylate => Catechol. (1R,6S)-1,6-Dihydroxycyclohexa-2,4-diene-1-carboxylate + NAD+ <=> Catechol + NADH + CO2 + H+ (R00813, EC 1.3.1.25). Catalysed by dihydroxycyclohexadiene carboxylate dehydrogenase: AC233_11160.
Step 3: New starting compound: Toluate => cis-1,2-Dihydroxy-4-methylcyclohexa-3,5-diene-1-carboxylate. Toluate + Oxygen + NADH + H+ <=> cis-1,2-Dihydroxy-4-methylcyclohexa-3,5-diene-1-carboxylate + NAD+ (R05290, EC 1.14.12.-). Catalysed by benzoate/toluate 1,2-dioxygenase subunit alpha: AC233_11090; benzoate/toluate 1,2-dioxygenase subunit beta: AC233_11085.
Step 4: cis-1,2-Dihydroxy-4-methylcyclohexa-3,5-diene-1-carboxylate => 4-Methylcatechol. cis-1,2-Dihydroxy-4-methylcyclohexa-3,5-diene-1-carboxylate + NAD+ <=> 4-Methylcatechol + CO2 + NADH + H+ (R05292, EC 1.3.1.67). Catalysed by dihydroxycyclohexadiene carboxylate dehydrogenase: AC233_11160.
Step 5: New starting compound: o-Toluate => 1,2-Dihydroxy-6-methylcyclohexa-3,5-dienecarboxylate. o-Toluate + Oxygen + NADH + H+ <=> 1,2-Dihydroxy-6-methylcyclohexa-3,5-dienecarboxylate + NAD+ (R05428, EC 1.14.12.-). Catalysed by benzoate/toluate 1,2-dioxygenase subunit alpha: AC233_11090; benzoate/toluate 1,2-dioxygenase subunit beta: AC233_11085.
Step 6: 1,2-Dihydroxy-6-methylcyclohexa-3,5-dienecarboxylate => 2,3-Dihydroxytoluene. 1,2-Dihydroxy-6-methylcyclohexa-3,5-dienecarboxylate + NAD+ <=> 2,3-Dihydroxytoluene + NADH + CO2 + H+ (R05314, EC 1.3.1.68). Catalysed by dihydroxycyclohexadiene carboxylate dehydrogenase: AC233_11160.
Step 7: New starting compound: m-Methylbenzoate => 1,6-Dihydroxy-5-methylcyclohexa-2,4-dienecarboxylate. m-Methylbenzoate + NADH + Oxygen + H+ <=> 1,6-Dihydroxy-5-methylcyclohexa-2,4-dienecarboxylate + NAD+ (R05665, EC 1.14.12.-). Catalysed by benzoate/toluate 1,2-dioxygenase subunit alpha: AC233_11090; benzoate/toluate 1,2-dioxygenase subunit beta: AC233_11085.
Step 8: 1,6-Dihydroxy-5-methylcyclohexa-2,4-dienecarboxylate => 2,3-Dihydroxytoluene. 1,6-Dihydroxy-5-methylcyclohexa-2,4-dienecarboxylate + NAD+ <=> 2,3-Dihydroxytoluene + CO2 + NADH + H+ (R05309, EC 1.3.1.-). Catalysed by dihydroxycyclohexadiene carboxylate dehydrogenase: AC233_11160.

[Further reactions]
  trans-Cinnamate => cis-3-(3-Carboxyethenyl)-3,5-cyclohexadiene-1,2-diol. trans-Cinnamate + Oxygen + NADH + H+ <=> cis-3-(3-Carboxyethenyl)-3,5-cyclohexadiene-1,2-diol + NAD+ (R06783, EC 1.14.12.19). Catalysed by 3-phenylpropionate/trans-cinnamate dioxygenase ferredoxin reductase component: AC233_26425; 3-phenylpropionate/trans-cinnamate dioxygenase ferredoxin component: AC233_26365.
  trans-3-Hydroxycinnamate => trans-2,3-Dihydroxycinnamate. trans-3-Hydroxycinnamate + Oxygen + NADH + H+ <=> trans-2,3-Dihydroxycinnamate + H2O + NAD+ (R06787, EC 1.14.13.127). Catalysed by 3-(3-hydroxy-phenyl)propionate hydroxylase: AC233_20465, AC233_26985.
  Naphthalene => cis-1,2-Dihydronaphthalene-1,2-diol. Naphthalene + Oxygen + NADH + H+ <=> cis-1,2-Dihydronaphthalene-1,2-diol + NAD+ (R02968, EC 1.14.12.12). Catalysed by naphthalene 1,2-dioxygenase ferredoxin component: AC233_10895; naphthalene 1,2-dioxygenase subunit alpha: AC233_10850, AC233_11010; naphthalene 1,2-dioxygenase ferredoxin reductase component: AC233_10920.
  2-Hydroxychromene-2-carboxylate => trans-o-Hydroxybenzylidenepyruvate. trans-o-Hydroxybenzylidenepyruvate <=> 2-Hydroxychromene-2-carboxylate (R05137, EC 5.99.1.4). Catalysed by 2-hydroxychromene-2-carboxylate isomerase: AC233_10855, AC233_11015, AC233_11145.
  trans-o-Hydroxybenzylidenepyruvate => Salicylaldehyde. Salicylaldehyde + Pyruvate <=> trans-o-Hydroxybenzylidenepyruvate + H2O (R05136, EC 4.1.2.45). Catalysed by trans-o-hydroxybenzylidenepyruvate hydratase-aldolase: AC233_10870, AC233_11110.
  Toluene => Benzyl alcohol. Benzyl alcohol + 2 Oxidized ferredoxin + H2O <=> Toluene + Oxygen + 2 Reduced ferredoxin + 2 H+ (R02550, EC 1.14.15.26, 1.14.13.-). Catalysed by toluene monooxygenase electron transfer component: AC233_11115.
  4-Methylcatechol => 3-Methyl-cis,cis-hexadienedioate. 4-Methylcatechol + Oxygen <=> 3-Methyl-cis,cis-hexadienedioate (R05299, EC 1.13.11.1). Catalysed by catechol 1,2-dioxygenase: AC233_26805.
  3-Methyl-cis,cis-hexadienedioate <=> 3-Methylmuconolactone (R09229, EC 5.5.1.1). Catalysed by muconate cycloisomerase: AC233_26795.
  Toluate => cis-1,2-Dihydroxy-4-methylcyclohexa-3,5-diene-1-carboxylate. Toluate + Oxygen + NADPH + H+ <=> cis-1,2-Dihydroxy-4-methylcyclohexa-3,5-diene-1-carboxylate + NADP+ (R05291, EC 1.14.12.-). Catalysed by benzoate/toluate 1,2-dioxygenase subunit alpha: AC233_11090; benzoate/toluate 1,2-dioxygenase subunit beta: AC233_11085.
  cis-1,2-Dihydroxy-4-methylcyclohexa-3,5-diene-1-carboxylate => 4-Methylcatechol. cis-1,2-Dihydroxy-4-methylcyclohexa-3,5-diene-1-carboxylate + NADP+ <=> 4-Methylcatechol + CO2 + NADPH + H+ (R05293, EC 1.3.1.67). Catalysed by dihydroxycyclohexadiene carboxylate dehydrogenase: AC233_11160.
  3,4-Dihydroxybenzoate => 3-Carboxy-cis,cis-muconate. 3,4-Dihydroxybenzoate + Oxygen <=> 3-Carboxy-cis,cis-muconate (R01631, EC 1.13.11.3). Catalysed by protocatechuate 3,4-dioxygenase, alpha subunit: AC233_24880; protocatechuate 3,4-dioxygenase, beta subunit: AC233_24875.
  3-Carboxy-cis,cis-muconate => 2-Carboxy-2,5-dihydro-5-oxofuran-2-acetate. 2-Carboxy-2,5-dihydro-5-oxofuran-2-acetate <=> 3-Carboxy-cis,cis-muconate (R03307, EC 5.5.1.2). Catalysed by 3-carboxy-cis,cis-muconate cycloisomerase: AC233_28005.
  2-Carboxy-2,5-dihydro-5-oxofuran-2-acetate => 2-Oxo-2,3-dihydrofuran-5-acetate. 2-Carboxy-2,5-dihydro-5-oxofuran-2-acetate <=> 2-Oxo-2,3-dihydrofuran-5-acetate + CO2 (R03470, EC 4.1.1.44). Catalysed by 4-carboxymuconolactone decarboxylase: AC233_04815, AC233_07435, AC233_20915, AC233_21690, AC233_28015.
  4-Hydroxybenzoate => 3,4-Dihydroxybenzoate. 4-Hydroxybenzoate + Oxygen + NADPH + H+ <=> 3,4-Dihydroxybenzoate + NADP+ + H2O (R01298, EC 1.14.13.2). Catalysed by p-hydroxybenzoate 3-monooxygenase: AC233_08670.
  Benzoate => (1R,6S)-1,6-Dihydroxycyclohexa-2,4-diene-1-carboxylate. Benzoate + NADPH + H+ + Oxygen <=> (1R,6S)-1,6-Dihydroxycyclohexa-2,4-diene-1-carboxylate + NADP+ (R05622, EC 1.14.12.10). Catalysed by benzoate/toluate 1,2-dioxygenase subunit alpha: AC233_11090; benzoate/toluate 1,2-dioxygenase subunit beta: AC233_11085.
  2,3-Dihydroxytoluene => 2-Hydroxy-6-keto-2,4-heptadienoate. 2,3-Dihydroxytoluene + Oxygen <=> 2-Hydroxy-6-keto-2,4-heptadienoate (R04089, EC 1.13.11.2). Catalysed by catechol 2,3-dioxygenase: AC233_11205.
  Toluene => 3-Cresol. Toluene + Oxygen + NADPH + H+ <=> 3-Cresol + NADP+ + H2O (R03562, EC 1.14.13.-). Catalysed by toluene monooxygenase electron transfer component: AC233_11115.
  Toluene => 4-Cresol. Toluene + NADH + H+ + Oxygen <=> 4-Cresol + NAD+ + H2O (R05666, EC 1.14.13.236). Catalysed by toluene monooxygenase electron transfer component: AC233_11115.
  Phenol => 4-Hydroxybenzoate. 4-Hydroxybenzoate <=> Phenol + CO2 (R01238, EC 4.1.1.61). Catalysed by flavin prenyltransferase: AC233_16080, AC233_29500, AC233_29890.
  epsilon-Caprolactone => 6-Hydroxyhexanoic acid. epsilon-Caprolactone + H2O <=> 6-Hydroxyhexanoic acid (R03751, EC 3.1.1.17). Catalysed by gluconolactonase: AC233_27550, AC233_27785.
  6-Hydroxyhexanoic acid => Adipate semialdehyde. 6-Hydroxyhexanoic acid + NADP+ <=> Adipate semialdehyde + NADPH + H+ (R05231, EC 1.1.1.2). Catalysed by alcohol dehydrogenase (NADP+): AC233_10265.
  4-Hydroxyphenylacetate => 3,4-Dihydroxyphenylacetate. 4-Hydroxyphenylacetate + Oxygen + NADH + H+ <=> 3,4-Dihydroxyphenylacetate + NAD+ + H2O (R02698, EC 1.14.14.9). Catalysed by flavin reductase (NADH): AC233_26780.
  3-Vinylcatechol => 2-Hydroxy-6-oxoocta-2,4,7-trienoate. 3-Vinylcatechol + Oxygen <=> 2-Hydroxy-6-oxoocta-2,4,7-trienoate (R05404, EC 1.13.11.2). Catalysed by catechol 2,3-dioxygenase: AC233_11205.
  2-Hydroxy-6-oxoocta-2,4,7-trienoate => Acrylic acid + 2-Hydroxy-2,4-pentadienoate. 2-Hydroxy-6-oxoocta-2,4,7-trienoate + H2O <=> 2-Hydroxy-2,4-pentadienoate + Acrylic acid (R05362, EC 3.7.1.9). Catalysed by 2-hydroxymuconate-semialdehyde hydrolase: AC233_11165.
  2-Chloromaleylacetate => 2-Maleylacetate. 2-Chloromaleylacetate + NADH <=> 2-Maleylacetate + NAD+ + Cl- (R05355, EC 1.3.1.32). Catalysed by maleylacetate reductase: AC233_06835, AC233_32380.
  3-(3-Hydroxyphenyl)propanoic acid => 3-(2,3-Dihydroxyphenyl)propanoate. 3-(3-Hydroxyphenyl)propanoic acid + Oxygen + NADH + H+ <=> 3-(2,3-Dihydroxyphenyl)propanoate + H2O + NAD+ (R06786, EC 1.14.13.127). Catalysed by 3-(3-hydroxy-phenyl)propionate hydroxylase: AC233_20465, AC233_26985.
  Phenylpropanoate => cis-3-(Carboxy-ethyl)-3,5-cyclo-hexadiene-1,2-diol. Phenylpropanoate + Oxygen + NADH + H+ <=> cis-3-(Carboxy-ethyl)-3,5-cyclo-hexadiene-1,2-diol + NAD+ (R06782, EC 1.14.12.19). Catalysed by 3-phenylpropionate/trans-cinnamate dioxygenase ferredoxin reductase component: AC233_26425; 3-phenylpropionate/trans-cinnamate dioxygenase ferredoxin component: AC233_26365.
  1-Methylnaphthalene => cis-1,2-Dihydroxy-1,2-dihydro-8-methylnaphthalene. 1-Methylnaphthalene + Oxygen + NADH + H+ <=> cis-1,2-Dihydroxy-1,2-dihydro-8-methylnaphthalene + NAD+ (R06909, EC 1.14.12.12). Catalysed by naphthalene 1,2-dioxygenase ferredoxin component: AC233_10895; naphthalene 1,2-dioxygenase subunit alpha: AC233_10850, AC233_11010; naphthalene 1,2-dioxygenase ferredoxin reductase component: AC233_10920.
  1-Hydroxymethylnaphthalene => 1-Naphthaldehyde. 1-Hydroxymethylnaphthalene + NAD+ <=> 1-Naphthaldehyde + NADH + H+ (R06917, EC 1.1.1.1). Catalysed by S-(hydroxymethyl)glutathione dehydrogenase / alcohol dehydrogenase: AC233_14760; alcohol dehydrogenase, propanol-preferring: AC233_29370, AC233_31300, AC233_31505.
  (2-Naphthyl)methanol => 2-Naphthaldehyde. (2-Naphthyl)methanol + NAD+ <=> 2-Naphthaldehyde + NADH + H+ (R06927, EC 1.1.1.1). Catalysed by S-(hydroxymethyl)glutathione dehydrogenase / alcohol dehydrogenase: AC233_14760; alcohol dehydrogenase, propanol-preferring: AC233_29370, AC233_31300, AC233_31505.
  Nitrobenzene => Catechol. Nitrobenzene + Oxygen + NADH + H+ <=> Catechol + Nitrite + NAD+ (R07706, EC 1.14.12.23). Catalysed by naphthalene 1,2-dioxygenase ferredoxin component: AC233_10895; naphthalene 1,2-dioxygenase subunit alpha: AC233_10850, AC233_11010; naphthalene 1,2-dioxygenase ferredoxin reductase component: AC233_10920.
  2-Bromomaleylacetate => 2-Maleylacetate. 2-Bromomaleylacetate + NADH + H+ <=> 2-Maleylacetate + NAD+ + Bromide (R07781, EC 1.3.1.32). Catalysed by maleylacetate reductase: AC233_06835, AC233_32380.
  2-Fluorobenzoate => 6-Fluorocyclohexadiene-cis,cis-1,2-diol-1-carboxylate. 2-Fluorobenzoate + NADH + H+ + Oxygen <=> 6-Fluorocyclohexadiene-cis,cis-1,2-diol-1-carboxylate + NAD+ (R08101, EC 1.14.12.10). Catalysed by benzoate/toluate 1,2-dioxygenase subunit alpha: AC233_11090; benzoate/toluate 1,2-dioxygenase subunit beta: AC233_11085.
  3-Fluorobenzoate => 5-Fluorocyclohexadiene-cis,cis-1,2-diol-1-carboxylate. 3-Fluorobenzoate + NADH + H+ + Oxygen <=> 5-Fluorocyclohexadiene-cis,cis-1,2-diol-1-carboxylate + NAD+ (R08109, EC 1.14.12.10). Catalysed by benzoate/toluate 1,2-dioxygenase subunit alpha: AC233_11090; benzoate/toluate 1,2-dioxygenase subunit beta: AC233_11085.
  5-Fluorocyclohexadiene-cis,cis-1,2-diol-1-carboxylate => 4-Fluorocatechol. 5-Fluorocyclohexadiene-cis,cis-1,2-diol-1-carboxylate + NAD+ <=> 4-Fluorocatechol + NADH + CO2 + H+ (R08112, EC 1.3.1.25). Catalysed by dihydroxycyclohexadiene carboxylate dehydrogenase: AC233_11160.
  4-Fluorobenzoate => 4-Fluorocyclohexadiene-cis,cis-1,2-diol-1-carboxylate. 4-Fluorobenzoate + NADH + H+ + Oxygen <=> 4-Fluorocyclohexadiene-cis,cis-1,2-diol-1-carboxylate + NAD+ (R08110, EC 1.14.12.10). Catalysed by benzoate/toluate 1,2-dioxygenase subunit alpha: AC233_11090; benzoate/toluate 1,2-dioxygenase subunit beta: AC233_11085.
  4-Fluorocyclohexadiene-cis,cis-1,2-diol-1-carboxylate => 4-Fluorocatechol. 4-Fluorocyclohexadiene-cis,cis-1,2-diol-1-carboxylate + NAD+ <=> 4-Fluorocatechol + NADH + CO2 + H+ (R08113, EC 1.3.1.25). Catalysed by dihydroxycyclohexadiene carboxylate dehydrogenase: AC233_11160.
  2,4-Dinitrotoluene => 4-Methyl-5-nitrocatechol. 2,4-Dinitrotoluene + NADH + Oxygen + H+ <=> 4-Methyl-5-nitrocatechol + NAD+ + Nitrite (R09233, EC 1.14.12.24). Catalysed by naphthalene 1,2-dioxygenase ferredoxin component: AC233_10895; naphthalene 1,2-dioxygenase subunit alpha: AC233_10850, AC233_11010; naphthalene 1,2-dioxygenase ferredoxin reductase component: AC233_10920.

[Modules complete in this genome]
  Homoprotocatechuate degradation, homoprotocatechuate => 2-oxohept-3-enedioate (M00533)
  Catechol ortho-cleavage, catechol => 3-oxoadipate (M00568)
  Catechol meta-cleavage, catechol => acetyl-CoA / 4-methylcatechol => propanoyl-CoA (M00569)
